Path2Models BMID000000141389: Phenylalanine metabolism
Organism: Desulfurispirillum indicum (strain ATCC BAA-1389 / S5)
13 reactions and 14 genes.
The model assigns no subsystems; reactions are grouped by the KEGG pathway of their KEGG reaction, so a group may be only a fragment of its pathway. Arrows are two-way because the pipeline did not curate directions.

1. L-Phenylalanine:2-oxoglutarate aminotransferase (MNXR32168_i), EC 2.6.1.1, 2.6.1.24, 2.6.1.42, 2.6.1.5, 2.6.1.57, 2.6.1.58, 2.6.1.60, 2.6.1.7, 2.6.1.9
   2-oxoglutarate + L-phenylalanine <-> keto-phenylpyruvate + L-glutamate  (intracellular)
   Genes: Selin_0722 or Selin_1653 or Selin_0632

2. L-phenylalanine:NAD+ oxidoreductase (deaminating) (MNXR7121_i), EC 1.4.1.20, 1.4.1.9
   H2O + NAD(+) + L-phenylalanine <-> H(+) + NADH(2-) + NH4(+) + keto-phenylpyruvate  (intracellular)
   Genes: Selin_0632 or Selin_0722 or Selin_1653

3. (S)-3-hydroxyacyl-CoA:NAD+ oxidoreductase (MNXR60328_i), EC 1.1.1.157, 1.1.1.35
   H(+) + NADH(2-) + 3-oxoadipyl-CoA(5-) <-> 3-hydroxyadipyl-CoA + NAD(+)  (intracellular)
   Genes: Selin_1398 or MetaCyc_GHGZ_1430_MONOMER or MetaCyc_GHGZ_1441_MONOMER

4. acetaldehyde:NAD+ oxidoreductase (CoA-acetylating) (MNXR353_i), EC 1.2.1.10
   H(+) + NADH(2-) + acetyl-CoA(4-) <-> CoA + acetaldehyde + NAD(+)  (intracellular)
   Genes: MetaCyc_GHGZ_1227_MONOMER

5. L-Phenylalanine:oxygen oxidoreductase (deaminating) (MNXR10200_i), EC 1.4.3.2
   H2O + dioxygen + L-phenylalanine <-> NH4(+) + keto-phenylpyruvate + hydrogen peroxide  (intracellular)
   Genes: Selin_0632 or Selin_0722 or Selin_1653

6. L-phenylalanine:pyruvate aminotransferase (MNXR8072_i), EC 2.6.1.58
   pyruvate + L-phenylalanine <-> keto-phenylpyruvate + L-alanine zwitterion  (intracellular)
   Genes: Selin_0632 or Selin_0722 or Selin_1653

7. Succinyl-CoA:acetyl-CoA C-acyltransferase (MNXR209_i), EC 2.3.1.-, 2.3.1.16, 2.3.1.174
   CoA + 3-oxoadipyl-CoA(5-) <-> acetyl-CoA(4-) + succinyl-CoA(5-)  (intracellular)
   Genes: Selin_1408

8. 2-oxepin-2(3H)-ylideneacetyl-CoA hydrolyase (MNXR61239_i), EC 3.7.1.16
   H2O + oxepin-CoA <-> 3-oxo-5,6-dehydrosuberyl-CoA semialdehyde  (intracellular)

9. 3-oxo-5,6-dehydrosuberyl-CoA semialdehyde:NADP+ oxidoreductase (MNXR61234_i), EC 1.17.1.7
   H2O + 3-oxo-5,6-dehydrosuberyl-CoA semialdehyde + NADP(+) <-> 2 H(+) + 3-oxo-5,6-dehydrosuberyl-CoA + NADPH  (intracellular)

10. 2-(1,2-epoxy-1,2-dihydrophenyl)acetyl-CoA isomerase (MNXR19039_i), EC 5.3.3.18
   oxepin-CoA <-> 2-(1,2-epoxy-1,2-dihydrophenyl)acetyl-CoA  (intracellular)
   Genes: MetaCyc_GHGZ_1429_MONOMER

11. phenylacetyl-CoA:oxygen oxidoreductase (1,2-epoxidizing) (MNXR19040_i), EC 1.14.13.149
   H2O + 2-(1,2-epoxy-1,2-dihydrophenyl)acetyl-CoA + NADP(+) <-> H(+) + dioxygen + phenylacetyl-CoA(4-) + NADPH  (intracellular)

12. L-Phenylalanine:oxygen 2-oxidoreductase (decarboxylating) (MNXR59176_i), EC 1.11.1.21, 1.11.1.7
   dioxygen + L-phenylalanine <-> CO(2) + 2-phenylacetamide  (intracellular)
   Genes: Selin_2559

13. Phenylacetate:CoA ligase (MNXR4073_i), EC 6.2.1.-, 6.2.1.30
   diphosphate(3-) + AMP + phenylacetyl-CoA(4-) <-> CoA + ATP + phenylacetate  (intracellular)
   Genes: Selin_0919 or Selin_1314 or MetaCyc_GHGZ_936_MONOMER or MetaCyc_GHGZ_1343_MONOMER

Genes: Selin_0919, Selin_1314, MetaCyc_GHGZ_936_MONOMER, MetaCyc_GHGZ_1343_MONOMER, Selin_0722, Selin_1653, Selin_0632, Selin_2559, Selin_1398, MetaCyc_GHGZ_1430_MONOMER, MetaCyc_GHGZ_1441_MONOMER, Selin_1408, MetaCyc_GHGZ_1227_MONOMER, MetaCyc_GHGZ_1429_MONOMER